# Butanoate metabolism - Lactobacillus delbrueckii subsp. bulgaricus ATCC 11842
KEGG pathway ldb00650
Organism: Lactobacillus delbrueckii subsp. bulgaricus ATCC 11842 (Prokaryotes > Bacteria > Bacilli > Lactobacillus)
Derived from the reference map by orthology, which does not show that the pathway is active here.
Class: Metabolism > Carbohydrate metabolism

Reactions
* Acetyl-CoA <=> Acetoacetyl-CoA. 2 Acetyl-CoA <=> CoA + Acetoacetyl-CoA (R00238, EC 2.3.1.9). Catalysed by acetyl-CoA C-acetyltransferase: Ldb0879.
* Acetoacetyl-CoA + Acetyl-CoA => (S)-3-Hydroxy-3-methylglutaryl-CoA. (S)-3-Hydroxy-3-methylglutaryl-CoA + CoA <=> Acetyl-CoA + H2O + Acetoacetyl-CoA (R01978, EC 2.3.3.10). Catalysed by hydroxymethylglutaryl-CoA synthase: mvaS (Ldb0881).
